S-Adenosyl-L-Methionine Biosynthesis (SMP0449080)

Organism: Escherichia coli O103:H2 str. 12009
Category: Metabolite Pathway / Metabolic
Propagated by homology from SMP0000857

Summary
S-adenosyl-L-methionine biosynthesis(SAM) is synthesized in the cytosol of the cell from L-methionine and ATP. This reaction is catalyzed by methionine adenosyltransferase. L methione is taken up from the environment through a complex reaction coupled transport and then proceeds too synthesize the s adenosylmethionine through a adenosylmethionine synthase. S-adenosylmethionine then interacts with a hydrogen ion through an adenosylmethionine decarboxylase resulting in a carbon dioxide and a S-adenosyl 3-methioninamine. This compound interacts with a putrescine through a spermidine synthase resulting in a spermidine, a hydrogen ion and a S-methyl-5'-thioadenosine. The latter compound is degraded by interacting with a water molecule through a 5' methylthioadenosine nucleosidase resulting in an adenine and a S-methylthioribose which is then release into the environment

References
PMID 3316212, PMID 8202364, PMID 9278503, PMID 2666401, PMID 3526348, PMID 9524204, PMID 8941345, PMID 2157212, PMID 8077207, PMID 9097039, PMID 6094561, PMID 8231813, PMID 16738553, PMID 7904973, PMID 12169620, PMID 1459951